Cardiolipin Biosynthesis CL(i-14:0/a-15:0/i-13:0/i-24:0) (SMP0061298, PW062249)

Organism: Homo sapiens
Category: Disease

Reactions
1. NADH + Dihydroxyacetone phosphate + Hydrogen Ion => NAD + Glycerol 3-phosphate; catalysed by Glycerol-3-phosphate dehydrogenase [NAD(+)], cytoplasmic (GPD1)
2. Isotetradecanoyl-CoA + Glycerol 3-phosphate => Coenzyme A + LPA(i-14:0/0:0); catalysed by Glycerol-3-phosphate acyltransferase 1, mitochondrial (GPAM)
3. LPA(i-14:0/0:0) + Anteisopentadecanoyl-CoA => Coenzyme A + PA(i-14:0/a-15:0); catalysed by 1-acyl-sn-glycerol-3-phosphate acyltransferase epsilon (AGPAT5)
4. Cytidine triphosphate + PA(i-14:0/a-15:0) => CDP-DG(i-14:0/a-15:0) + Pyrophosphate; catalysed by Phosphatidate cytidylyltransferase 2 (CDS2); EC 2.7.7.41
5. CDP-DG(i-14:0/a-15:0) + Glycerol 3-phosphate => Cytidine monophosphate + PGP(i-14:0/a-15:0); catalysed by CDP-diacylglycerol--glycerol-3-phosphate 3-phosphatidyltransferase, mitochondrial (PGS1); EC 2.7.8.5
6. Water + PGP(i-14:0/a-15:0) => PG(i-14:0/a-15:0) + Phosphate; catalysed by Phosphatidylglycerophosphatase and protein-tyrosine phosphatase 1 (PTPMT1)
7. CDP-DG(i-13:0/i-24:0) + PG(i-14:0/a-15:0) => Cytidine monophosphate + CL(i-14:0/a-15:0/i-13:0/i-24:0); catalysed by Cardiolipin synthase (CRLS1)

Linked pathways
Glycolysis via Dihydroxyacetone phosphate

Proteins
Phosphatidate cytidylyltransferase 2 (CDS2, O95674); Cardiolipin synthase (CRLS1, Q9UJA2); CDP-diacylglycerol--glycerol-3-phosphate 3-phosphatidyltransferase, mitochondrial (PGS1, Q32NB8); Glycerol-3-phosphate acyltransferase 1, mitochondrial (GPAM, Q9HCL2); Glycerol-3-phosphate dehydrogenase [NAD(+)], cytoplasmic (GPD1, P21695); Phosphatidylglycerophosphatase and protein-tyrosine phosphatase 1 (PTPMT1, Q8WUK0); 1-acyl-sn-glycerol-3-phosphate acyltransferase epsilon (AGPAT5, Q9NUQ2)

Metabolites
Anteisopentadecanoyl-CoA; CDP-DG(i-13:0/i-24:0); CDP-DG(i-14:0/a-15:0); CL(i-14:0/a-15:0/i-13:0/i-24:0); Coenzyme A; Cytidine monophosphate; Cytidine triphosphate; Dihydroxyacetone phosphate; Glycerol 3-phosphate; Hydrogen Ion; Isotetradecanoyl-CoA; LPA(i-14:0/0:0); NAD; NADH; PA(i-14:0/a-15:0); PG(i-14:0/a-15:0); PGP(i-14:0/a-15:0); Phosphate; Pyrophosphate; Water

Description
Cardiolipin (CL) is an important component of the inner mitochondrial membrane where it constitutes about 20% of the total lipid composition. It is essential for the optimal function of numerous enzymes that are involved in mitochondrial energy metabolism. (Wikipedia) Cardiolipin biosynthesis occurs mainly in the mitochondria, but there also exists an alternative synthesis route for CDP-diacylglycerol that takes place in the endoplasmic reticulum. This second route may supplement this pathway. All membrane-localized enzymes are coloured dark green in the image. First, dihydroxyacetone phosphate (or glycerone phosphate) from glycolysis is used by the cytosolic enzyme glycerol-3-phosphate dehydrogenase [NAD(+)] to synthesize sn-glycerol 3-phosphate. Second, the mitochondrial outer membrane enzyme glycerol-3-phosphate acyltransferase esterifies an acyl-group to the sn-1 position of sn-glycerol 3-phosphate to form 1-acyl-sn-glycerol 3-phosphate (lysophosphatidic acid or LPA). Third, the enzyme 1-acyl-sn-glycerol-3-phosphate acyltransferase converts LPA into phosphatidic acid (PA or 1,2-diacyl-sn-glycerol 3-phosphate) by esterifying an acyl-group to the sn-2 position of the glycerol backbone. PA is then transferred to the inner mitochondrial membrane to continue cardiolipin synthesis. Fourth, magnesium-dependent phosphatidate cytidylyltransferase catalyzes the conversion of PA into CDP-diacylglycerol. Fifth, CDP-diacylglycerol--glycerol-3-phosphate 3-phosphatidyltransferase synthesizes phosphatidylglycerophosphate (PGP). Sixth, phosphatidylglycerophosphatase and protein-tyrosine phosphatase dephosphorylates PGP to form phosphatidylglycerol (PG). Last, cardiolipin synthase catalyzes the synthesis of cardiolipin by transferring a phosphatidyl group from a second CDP-diacylglycerol to PG. It requires a divalent metal cation cofactor. Newly synthesized cardiolipins undergo remodeling, a process carried out by the enzyme tafazzin. A mutated tafazzin gene disrupts this post-synthetic remodeling and causes Barth syndrome (BTHS), an X-linked human disease (PMID: 16973164). BTHS patients seem to lack acyl specificity and consequently, many potential cardiolipin species can exist (PMID: 16226238).

References
PMID 16678169, PMID 21173190, PMID 22409430, PMID 18238778, PMID 16460752, PMID 24549054, PMID 7772607, PMID 14702039, PMID 17974005